One subsystem of 158847.0 (lanl/friendlyNets), a genome-scale metabolic model of Megamonas hypermegale: 6 reactions and 5 genes.
The model file names no subsystems; reactions are grouped by the subsystem or pathway that their identifiers have in BiGG, VMH, KEGG or MetaCyc, so a group may be only a fragment of its pathway.

- 4-(Phosphonooxy)-threonine + H2O -> 4-Hydroxy-L-threonine + Phosphate in the cytosol. O-Phospho-4-hydroxy-L-threonine phospho-lyase (adding water) (EC 4.2.3.1), encoded by SNU98117.1.
- Pyridoxol + ATP -> Pyridoxine phosphate + ADP + H+ in the cytosol. ATP:pyridoxine 5'-phosphotransferase (EC 2.7.1.-, 2.7.1.35), encoded by SNV05452.1.
- PM + ATP -> Pyridoxamine phosphate + ADP + H+ in the cytosol. ATP:pyridoxal 5'-phosphotransferase (EC 2.7.1.35), encoded by SNV05452.1 or SNV00404.1.
- 2-Oxoglutarate + 4-(Phosphonooxy)-threonine <-> 2-Oxo-3-hydroxy-4-phosphobutanoate + L-Glutamate in the cytosol. O-Phospho-4-hydroxy-L-threonine:2-oxoglutarate aminotransferase (EC 2.6.1.52), encoded by SNV03635.1.
- Pyridoxal phosphate + H2O -> Pyridoxal + Phosphate in the cytosol. pyridoxal-5'-phosphate phosphohydrolase (EC 3.1.3.74), encoded by SNV04179.1.
- ATP + Pyridoxal -> ADP + Pyridoxal phosphate + H+ in the cytosol. ATP:pyridoxal 5'-phosphotransferase (EC 2.7.1.35), encoded by SNV05452.1 or SNV00404.1.

Subsystem: Vitamin B6 metabolism